Starch and sucrose metabolism - Bacillus sp. A260
KEGG pathway baaz00500
Organism: Bacillus sp. A260 (Prokaryotes > Bacteria > Bacilli > Bacillus)
Projected from a reference pathway through KEGG orthologs, so not all of it need apply to this organism.
Only part of this genome's gene assignments is listed here.
Class: Metabolism > Carbohydrate metabolism

## Glycogen biosynthesis, glucose-1P => glycogen/starch (module M00854, complete in this genome)
1. D-Glucose 1-phosphate => UDP-glucose. UTP + D-Glucose 1-phosphate <=> Diphosphate + UDP-glucose (R00289, EC 2.7.7.9). Catalysed by UTP--glucose-1-phosphate uridylyltransferase: galU (GD442_24160), galU (GD442_25745).
2. UDP-glucose => Amylose. Reaction R00292.
3. From the substrate of step 1: D-Glucose 1-phosphate => ADP-glucose. ATP + D-Glucose 1-phosphate <=> Diphosphate + ADP-glucose (R00948, EC 2.7.7.27). Catalysed by glucose-1-phosphate adenylyltransferase: glgD (GD442_23895), glgC (GD442_23900).
4. ADP-glucose => Amylose. ADP-glucose + Amylose <=> ADP + Amylose (R02421, EC 2.4.1.21). Catalysed by starch synthase: glgA (GD442_23890).
5. Amylose => Starch. Reaction R02110.

## Further reactions
Starch => D-Glucose 1-phosphate. Starch + Orthophosphate <=> Amylose + D-Glucose 1-phosphate (R02111, EC 2.4.1.1). Catalysed by glycogen phosphorylase: glgP (GD442_23885); pullulanase: pulA (GD442_12780), pulA (GD442_23085).
D-Glucose 1-phosphate => CDP-glucose. CTP + D-Glucose 1-phosphate <=> Diphosphate + CDP-glucose (R00956, EC 2.7.7.33). Catalysed by glucose-1-phosphate cytidylyltransferase: rfbF (GD442_15840).
D-Glucose => D-Glucose 6-phosphate. ATP + D-Glucose <=> ADP + D-Glucose 6-phosphate (R00299, EC 2.7.1.2). Catalysed by glucokinase: glcK (GD442_20910).
alpha,alpha-Trehalose => alpha,alpha'-Trehalose 6-phosphate. alpha,alpha-Trehalose + Protein N(pi)-phospho-L-histidine <=> alpha,alpha'-Trehalose 6-phosphate + Protein histidine (R02780, EC 2.7.1.201). Catalysed by sugar PTS system EIIA component: GD442_25980; trehalose PTS system EIIBC or EIIBCA component: treP (GD442_03195).
Cellobiose => 6-Phospho-beta-D-glucosyl-(1,4)-D-glucose. Protein N(pi)-phospho-L-histidine + Cellobiose <=> Protein histidine + 6-Phospho-beta-D-glucosyl-(1,4)-D-glucose (R11172, EC 2.7.1.205). Catalysed by cellobiose PTS system EIIB component: GD442_25460.
6-Phospho-beta-D-glucosyl-(1,4)-D-glucose => D-Glucose 6-phosphate + D-Glucose. 6-Phospho-beta-D-glucosyl-(1,4)-D-glucose + H2O <=> D-Glucose + D-Glucose 6-phosphate (R00839, EC 3.2.1.86). Catalysed by 6-phospho-beta-glucosidase: celF (GD442_25420).
Starch <=> Dextrin + Maltose (R02112, EC 3.2.1.1). Catalysed by alpha-amylase: amyS (GD442_16480).
Maltose => Maltose 6'-phosphate. Protein N(pi)-phospho-L-histidine + Maltose <=> Protein histidine + Maltose 6'-phosphate (R04111, EC 2.7.1.208). Catalysed by sugar PTS system EIIA component: GD442_25980.
Dextrin => D-Glucose. Dextrin + H2O <=> D-Glucose + Dextrin (R01791, EC 3.2.1.10). Catalysed by oligo-1,6-glucosidase: malL (GD442_19345).
Maltodextrin => Maltose. Maltodextrin + H2O <=> Maltose (R11262, EC 3.2.1.1). Catalysed by alpha-amylase: amyS.
Sucrose => D-Glucose + D-Fructose. Sucrose + H2O <=> D-Fructose + D-Glucose (R00801, EC 3.2.1.10, 3.2.1.26). Catalysed by oligo-1,6-glucosidase: malL; beta-fructofuranosidase: scrB (GD442_03935).
Sucrose 6-phosphate => D-Fructose + D-Glucose 6-phosphate. Sucrose 6-phosphate + H2O <=> D-Fructose + D-Glucose 6-phosphate (R03921, EC 3.2.1.26). Catalysed by beta-fructofuranosidase: scrB.
Isomaltose => D-Glucose. Isomaltose + H2O <=> alpha-D-Glucose + D-Glucose (R01718, EC 3.2.1.10). Catalysed by oligo-1,6-glucosidase: malL.

## Modules complete in this genome
Glycogen biosynthesis, glucose-1P => glycogen/starch (M00854)
